# Biosynthesis of secondary metabolites - Streptococcus lutetiensis (part 1 of 2)
KEGG pathway slu01110
Organism: Streptococcus lutetiensis (Prokaryotes > Bacteria > Bacilli > Streptococcus)
Projected from a reference pathway through KEGG orthologs, so not all of it need apply to this organism.
Class: Pathway map

## Valine/isoleucine biosynthesis, pyruvate => valine / 2-oxobutanoate => isoleucine (module M00019, complete in this genome)
1. Pyruvate <=> (S)-2-Acetolactate. (S)-2-Acetolactate + CO2 <=> 2 Pyruvate (R00226, EC 2.2.1.6). Catalysed by acetolactate synthase I/II/III large subunit: KE3_0256, KE3_0725; acetolactate synthase I/III small subunit: KE3_0257.
2. (S)-2-Acetolactate <=> 3-Hydroxy-3-methyl-2-oxobutanoic acid (R05071, EC 1.1.1.86). Catalysed by ketol-acid reductoisomerase: KE3_0258.
3. 3-Hydroxy-3-methyl-2-oxobutanoic acid <=> (R)-2,3-Dihydroxy-3-methylbutanoate. (R)-2,3-Dihydroxy-3-methylbutanoate + NADP+ <=> 3-Hydroxy-3-methyl-2-oxobutanoic acid + NADPH + H+ (R04440, EC 1.1.1.86). Catalysed by ketol-acid reductoisomerase: KE3_0258.
* Alternative to steps 2-3: (S)-2-Acetolactate => (R)-2,3-Dihydroxy-3-methylbutanoate. (R)-2,3-Dihydroxy-3-methylbutanoate + NADP+ <=> (S)-2-Acetolactate + NADPH + H+ (R04439, EC 1.1.1.86). Catalysed by ketol-acid reductoisomerase: KE3_0258.
4. (R)-2,3-Dihydroxy-3-methylbutanoate <=> 3-Methyl-2-oxobutanoic acid. (R)-2,3-Dihydroxy-3-methylbutanoate <=> 3-Methyl-2-oxobutanoic acid + H2O (R04441, EC 4.2.1.9). Catalysed by dihydroxy-acid dehydratase: KE3_0255.
5. 3-Methyl-2-oxobutanoic acid <=> L-Valine. L-Valine + 2-Oxoglutarate <=> 3-Methyl-2-oxobutanoic acid + L-Glutamate (R01214, EC 2.6.1.42). Catalysed by branched-chain amino acid aminotransferase: KE3_0806.
6. New starting compound: 2-Oxobutanoate <=> (S)-2-Aceto-2-hydroxybutanoate. Pyruvate + 2-Oxobutanoate <=> (S)-2-Aceto-2-hydroxybutanoate + CO2 (R08648, EC 2.2.1.6). Catalysed by acetolactate synthase I/II/III large subunit: KE3_0256, KE3_0725; acetolactate synthase I/III small subunit: KE3_0257.
7. (S)-2-Aceto-2-hydroxybutanoate <=> (R)-3-Hydroxy-3-methyl-2-oxopentanoate (R05069, EC 1.1.1.86). Catalysed by ketol-acid reductoisomerase: KE3_0258.
8. (R)-3-Hydroxy-3-methyl-2-oxopentanoate <=> (R)-2,3-Dihydroxy-3-methylpentanoate. (R)-2,3-Dihydroxy-3-methylpentanoate + NADP+ <=> (R)-3-Hydroxy-3-methyl-2-oxopentanoate + NADPH + H+ (R05068, EC 1.1.1.86). Catalysed by ketol-acid reductoisomerase: KE3_0258.
9. (R)-2,3-Dihydroxy-3-methylpentanoate <=> (S)-3-Methyl-2-oxopentanoic acid. (R)-2,3-Dihydroxy-3-methylpentanoate <=> (S)-3-Methyl-2-oxopentanoic acid + H2O (R05070, EC 4.2.1.9). Catalysed by dihydroxy-acid dehydratase: KE3_0255.
10. (S)-3-Methyl-2-oxopentanoic acid <=> L-Isoleucine. L-Isoleucine + 2-Oxoglutarate <=> (S)-3-Methyl-2-oxopentanoic acid + L-Glutamate (R02199, EC 2.6.1.42). Catalysed by branched-chain amino acid aminotransferase: KE3_0806.

## Histidine biosynthesis, PRPP => histidine (module M00026, complete in this genome)
1. 5-Phospho-alpha-D-ribose 1-diphosphate <=> 1-(5-Phospho-D-ribosyl)-ATP. 1-(5-Phospho-D-ribosyl)-ATP + Diphosphate <=> ATP + 5-Phospho-alpha-D-ribose 1-diphosphate (R01071, EC 2.4.2.17). Catalysed by ATP phosphoribosyltransferase: KE3_1361; ATP phosphoribosyltransferase regulatory subunit: KE3_1362.
2. 1-(5-Phospho-D-ribosyl)-ATP <=> Phosphoribosyl-AMP. 1-(5-Phospho-D-ribosyl)-ATP + H2O <=> Phosphoribosyl-AMP + Diphosphate (R04035, EC 3.6.1.31). Catalysed by phosphoribosyl-ATP pyrophosphohydrolase: KE3_1353.
3. Phosphoribosyl-AMP <=> 5-(5-Phospho-D-ribosylaminoformimino)-1-(5-phosphoribosyl)-imidazole-4-carboxamide. Phosphoribosyl-AMP + H2O <=> 5-(5-Phospho-D-ribosylaminoformimino)-1-(5-phosphoribosyl)-imidazole-4-carboxamide (R04037, EC 3.5.4.19). Catalysed by phosphoribosyl-AMP cyclohydrolase: KE3_1354.
4. 5-(5-Phospho-D-ribosylaminoformimino)-1-(5-phosphoribosyl)-imidazole-4-carboxamide <=> N-(5'-Phospho-D-1'-ribulosylformimino)-5-amino-1-(5''-phospho-D-ribosyl)-4-imidazolecarboxamide (R04640, EC 5.3.1.16). Catalysed by phosphoribosylformimino-5-aminoimidazole carboxamide ribotide isomerase: KE3_1356.
5. N-(5'-Phospho-D-1'-ribulosylformimino)-5-amino-1-(5''-phospho-D-ribosyl)-4-imidazolecarboxamide <=> D-erythro-1-(Imidazol-4-yl)glycerol 3-phosphate. N-(5'-Phospho-D-1'-ribulosylformimino)-5-amino-1-(5''-phospho-D-ribosyl)-4-imidazolecarboxamide + L-Glutamine <=> D-erythro-1-(Imidazol-4-yl)glycerol 3-phosphate + 1-(5'-Phosphoribosyl)-5-amino-4-imidazolecarboxamide + L-Glutamate (R04558, EC 4.3.2.10). Catalysed by imidazole glycerol-phosphate synthase subunit HisF: KE3_1355; imidazole glycerol-phosphate synthase subunit HisH: KE3_1357.
6. D-erythro-1-(Imidazol-4-yl)glycerol 3-phosphate <=> 3-(Imidazol-4-yl)-2-oxopropyl phosphate. D-erythro-1-(Imidazol-4-yl)glycerol 3-phosphate <=> 3-(Imidazol-4-yl)-2-oxopropyl phosphate + H2O (R03457, EC 4.2.1.19). Catalysed by imidazoleglycerol-phosphate dehydratase: KE3_1358.
7. 3-(Imidazol-4-yl)-2-oxopropyl phosphate <=> L-Histidinol phosphate. L-Histidinol phosphate + 2-Oxoglutarate <=> 3-(Imidazol-4-yl)-2-oxopropyl phosphate + L-Glutamate (R03243, EC 2.6.1.9). Catalysed by histidinol-phosphate aminotransferase: KE3_1363.
8. L-Histidinol phosphate <=> L-Histidinol. L-Histidinol phosphate + H2O <=> L-Histidinol + Orthophosphate (R03013, EC 3.1.3.15). Catalysed by histidinol-phosphatase (PHP family): KE3_0703.
9. L-Histidinol <=> L-Histidinal. L-Histidinol + NAD+ <=> L-Histidinal + NADH + H+ (R03012, EC 1.1.1.23). Catalysed by histidinol dehydrogenase: KE3_1360.
10. L-Histidinal <=> L-Histidine. L-Histidinal + H2O + NAD+ <=> L-Histidine + NADH + H+ (R01163, EC 1.1.1.23). Catalysed by histidinol dehydrogenase: KE3_1360.

## Riboflavin biosynthesis, plants and bacteria, GTP => riboflavin/FMN/FAD (module M00125, complete in this genome)
1. GTP <=> 2,5-Diamino-6-(5-phospho-D-ribosylamino)pyrimidin-4(3H)-one. GTP + 4 H2O <=> Formate + 2,5-Diamino-6-(5-phospho-D-ribosylamino)pyrimidin-4(3H)-one + 2 Orthophosphate (R00425, EC 3.5.4.25). Catalysed by 3,4-dihydroxy 2-butanone 4-phosphate synthase / GTP cyclohydrolase II: KE3_0647.
2. 2,5-Diamino-6-(5-phospho-D-ribosylamino)pyrimidin-4(3H)-one <=> 5-Amino-6-(5'-phosphoribosylamino)uracil. 2,5-Diamino-6-(5-phospho-D-ribosylamino)pyrimidin-4(3H)-one + H2O <=> 5-Amino-6-(5'-phosphoribosylamino)uracil + Ammonia (R03459, EC 3.5.4.26). Catalysed by diaminohydroxyphosphoribosylaminopyrimidine deaminase / 5-amino-6-(5-phosphoribosylamino)uracil reductase: KE3_0645.
3. 5-Amino-6-(5'-phosphoribosylamino)uracil <=> 5-Amino-6-(5'-phospho-D-ribitylamino)uracil. 5-Amino-6-(5'-phospho-D-ribitylamino)uracil + NADP+ <=> 5-Amino-6-(5'-phosphoribosylamino)uracil + NADPH + H+ (R03458, EC 1.1.1.193). Catalysed by diaminohydroxyphosphoribosylaminopyrimidine deaminase / 5-amino-6-(5-phosphoribosylamino)uracil reductase: KE3_0645.
4. 5-Amino-6-(5'-phospho-D-ribitylamino)uracil <=> 5-Amino-6-(1-D-ribitylamino)uracil. 5-Amino-6-(5'-phospho-D-ribitylamino)uracil + H2O <=> 5-Amino-6-(1-D-ribitylamino)uracil + Orthophosphate (R07280, EC 3.1.3.104). Catalysed by 5-amino-6-(5-phospho-D-ribitylamino)uracil phosphatase: KE3_0405.
5. New starting compound: D-Ribulose 5-phosphate <=> L-3,4-Dihydroxybutan-2-one 4-phosphate. D-Ribulose 5-phosphate <=> L-3,4-Dihydroxybutan-2-one 4-phosphate + Formate (R07281, EC 4.1.99.12). Catalysed by 3,4-dihydroxy 2-butanone 4-phosphate synthase / GTP cyclohydrolase II: KE3_0647.
6. 5-Amino-6-(1-D-ribitylamino)uracil + L-3,4-Dihydroxybutan-2-one 4-phosphate <=> 6,7-Dimethyl-8-(D-ribityl)lumazine. 5-Amino-6-(1-D-ribitylamino)uracil + L-3,4-Dihydroxybutan-2-one 4-phosphate <=> 6,7-Dimethyl-8-(D-ribityl)lumazine + 2 H2O + Orthophosphate (R04457, EC 2.5.1.78). Catalysed by 6,7-dimethyl-8-ribityllumazine synthase: KE3_0648.
7. 6,7-Dimethyl-8-(D-ribityl)lumazine <=> Riboflavin. 2 6,7-Dimethyl-8-(D-ribityl)lumazine <=> Riboflavin + 5-Amino-6-(1-D-ribitylamino)uracil (R00066, EC 2.5.1.9). Catalysed by riboflavin synthase: KE3_0646.
8. Riboflavin <=> FMN. ATP + Riboflavin <=> ADP + FMN (R00549, EC 2.7.1.26). Catalysed by riboflavin kinase / FMN adenylyltransferase: KE3_1078.
9. FMN <=> FAD. ATP + FMN <=> Diphosphate + FAD (R00161, EC 2.7.7.2). Catalysed by riboflavin kinase / FMN adenylyltransferase: KE3_1078.

## Threonine biosynthesis, aspartate => homoserine => threonine (module M00018, complete in this genome)
1. L-Aspartate <=> 4-Phospho-L-aspartate. ATP + L-Aspartate <=> ADP + 4-Phospho-L-aspartate (R00480, EC 2.7.2.4). Catalysed by aspartate kinase: KE3_0384.
2. 4-Phospho-L-aspartate <=> L-Aspartate 4-semialdehyde. L-Aspartate 4-semialdehyde + Orthophosphate + NADP+ <=> 4-Phospho-L-aspartate + NADPH + H+ (R02291, EC 1.2.1.11). Catalysed by aspartate-semialdehyde dehydrogenase: KE3_1039.
3. L-Aspartate 4-semialdehyde <=> L-Homoserine. L-Homoserine + NAD+ <=> L-Aspartate 4-semialdehyde + NADH + H+ (R01773, EC 1.1.1.3). Catalysed by homoserine dehydrogenase: KE3_1137. Alternatively: L-Homoserine + NADP+ <=> L-Aspartate 4-semialdehyde + NADPH + H+ (R01775, EC 1.1.1.3). Catalysed by homoserine dehydrogenase: KE3_1137.
4. L-Homoserine <=> O-Phospho-L-homoserine. ATP + L-Homoserine <=> ADP + O-Phospho-L-homoserine (R01771, EC 2.7.1.39). Catalysed by homoserine kinase: KE3_1136.
5. O-Phospho-L-homoserine <=> L-Threonine. O-Phospho-L-homoserine + H2O <=> L-Threonine + Orthophosphate (R01466, EC 4.2.3.1). Catalysed by threonine synthase: KE3_0345.

## Leucine biosynthesis, 2-oxoisovalerate => 2-oxoisocaproate (module M00432, complete in this genome)
1. 3-Methyl-2-oxobutanoic acid + Acetyl-CoA <=> alpha-Isopropylmalate. alpha-Isopropylmalate + CoA <=> Acetyl-CoA + 3-Methyl-2-oxobutanoic acid + H2O (R01213, EC 2.3.3.13). Catalysed by 2-isopropylmalate synthase: KE3_0663.
2. alpha-Isopropylmalate <=> (2R,3S)-3-Isopropylmalate. alpha-Isopropylmalate <=> 2-Isopropylmaleate + H2O (R03968, EC 4.2.1.33). Catalysed by 3-isopropylmalate/(R)-2-methylmalate dehydratase large subunit: KE3_0666; 3-isopropylmalate/(R)-2-methylmalate dehydratase small subunit: KE3_0667. Then: (2R,3S)-3-Isopropylmalate <=> 2-Isopropylmaleate + H2O (R04001, EC 4.2.1.33). Catalysed by 3-isopropylmalate/(R)-2-methylmalate dehydratase large subunit: KE3_0666; 3-isopropylmalate/(R)-2-methylmalate dehydratase small subunit: KE3_0667.
3. (2R,3S)-3-Isopropylmalate => 4-Methyl-2-oxopentanoate. (2R,3S)-3-Isopropylmalate + NAD+ <=> (2S)-2-Isopropyl-3-oxosuccinate + NADH + H+ (R04426, EC 1.1.1.85). Catalysed by 3-isopropylmalate dehydrogenase: KE3_0664. Then: 4-Methyl-2-oxopentanoate + CO2 <=> (2S)-2-Isopropyl-3-oxosuccinate (R01652). Non-enzymatic.

## dTDP-L-Rha biosynthesis, Glc-1P => dTDP-L-Rha (module M00793, complete in this genome)
1. D-Glucose 1-phosphate <=> dTDP-glucose. dTTP + D-Glucose 1-phosphate <=> Diphosphate + dTDP-glucose (R02328, EC 2.7.7.24). Catalysed by glucose-1-phosphate thymidylyltransferase: KE3_0718.
2. dTDP-glucose <=> dTDP-4-oxo-6-deoxy-D-glucose. dTDP-glucose <=> dTDP-4-oxo-6-deoxy-D-glucose + H2O (R06513, EC 4.2.1.46). Catalysed by dTDP-glucose 4,6-dehydratase: KE3_0720.
3. dTDP-4-oxo-6-deoxy-D-glucose <=> dTDP-4-dehydro-beta-L-rhamnose (R06514, EC 5.1.3.13). Catalysed by dTDP-4-dehydrorhamnose 3,5-epimerase: KE3_0719, KE3_0779.
4. dTDP-4-dehydro-beta-L-rhamnose <=> dTDP-L-rhamnose. dTDP-L-rhamnose + NADP+ <=> dTDP-4-dehydro-beta-L-rhamnose + NADPH + H+ (R02777, EC 1.1.1.133). Catalysed by dTDP-4-dehydrorhamnose reductase: KE3_0791.

## C10-C20 isoprenoid biosynthesis, bacteria (module M00364, complete in this genome)
1. Dimethylallyl diphosphate + Isopentenyl diphosphate <=> Geranyl diphosphate. Dimethylallyl diphosphate + Isopentenyl diphosphate <=> Diphosphate + Geranyl diphosphate (R01658, EC 2.5.1.1). Catalysed by geranylgeranyl diphosphate synthase, type II: KE3_0589.
2. Geranyl diphosphate + Isopentenyl diphosphate <=> trans,trans-Farnesyl diphosphate. Geranyl diphosphate + Isopentenyl diphosphate <=> Diphosphate + trans,trans-Farnesyl diphosphate (R02003, EC 2.5.1.10). Catalysed by geranylgeranyl diphosphate synthase, type II: KE3_0589.
3. trans,trans-Farnesyl diphosphate + Isopentenyl diphosphate <=> Geranylgeranyl diphosphate. trans,trans-Farnesyl diphosphate + Isopentenyl diphosphate <=> Diphosphate + Geranylgeranyl diphosphate (R02061, EC 2.5.1.29). Catalysed by geranylgeranyl diphosphate synthase, type II: KE3_0589.

## Cysteine biosynthesis, serine => cysteine (module M00021, complete in this genome)
1. L-Serine <=> O-Acetyl-L-serine. L-Serine + Acetyl-CoA <=> O-Acetyl-L-serine + CoA (R00586, EC 2.3.1.30). Catalysed by serine O-acetyltransferase: KE3_0174.
2. O-Acetyl-L-serine + Hydrogen sulfide <=> L-Cysteine. O-Acetyl-L-serine + Hydrogen sulfide <=> L-Cysteine + Acetate (R00897, EC 2.5.1.47). Catalysed by cysteine synthase: KE3_0486.

## Lysine biosynthesis, DAP aminotransferase pathway, aspartate => lysine (module M00527, partly present)
1. L-Aspartate <=> 4-Phospho-L-aspartate. Reaction R00480 (KE3_0384), as in step 1 of module M00018.
2. 4-Phospho-L-aspartate <=> L-Aspartate 4-semialdehyde. Reaction R02291 (KE3_1039), as in step 2 of module M00018.
3. L-Aspartate 4-semialdehyde <=> (2S,4S)-4-Hydroxy-2,3,4,5-tetrahydrodipicolinate. L-Aspartate 4-semialdehyde + Pyruvate <=> (2S,4S)-4-Hydroxy-2,3,4,5-tetrahydrodipicolinate + H2O (R10147, EC 4.3.3.7). Catalysed by 4-hydroxy-tetrahydrodipicolinate synthase: KE3_1038.
4. (2S,4S)-4-Hydroxy-2,3,4,5-tetrahydrodipicolinate <=> 2,3,4,5-Tetrahydrodipicolinate. 2,3,4,5-Tetrahydrodipicolinate + NAD+ + H2O <=> (2S,4S)-4-Hydroxy-2,3,4,5-tetrahydrodipicolinate + NADH + H+ (R04198, EC 1.17.1.8). Catalysed by 4-hydroxy-tetrahydrodipicolinate reductase: KE3_1190. Alternatively: 2,3,4,5-Tetrahydrodipicolinate + NADP+ + H2O <=> (2S,4S)-4-Hydroxy-2,3,4,5-tetrahydrodipicolinate + NADPH + H+ (R04199, EC 1.17.1.8). Catalysed by 4-hydroxy-tetrahydrodipicolinate reductase: KE3_1190.
5. 2,3,4,5-Tetrahydrodipicolinate <=> LL-2,6-Diaminoheptanedioate. Reaction R07613. No gene is listed for this step.
6. LL-2,6-Diaminoheptanedioate <=> meso-2,6-Diaminoheptanedioate. Reaction R02735. No gene is listed for this step.
7. meso-2,6-Diaminoheptanedioate <=> L-Lysine. meso-2,6-Diaminoheptanedioate <=> L-Lysine + CO2 (R00451, EC 4.1.1.20). Catalysed by diaminopimelate decarboxylase: KE3_1665.

## Shikimate pathway, phosphoenolpyruvate + erythrose-4P => chorismate (module M00022, partly present)
1. Phosphoenolpyruvate + D-Erythrose 4-phosphate <=> 2-Dehydro-3-deoxy-D-arabino-heptonate 7-phosphate. Phosphoenolpyruvate + D-Erythrose 4-phosphate + H2O <=> 2-Dehydro-3-deoxy-D-arabino-heptonate 7-phosphate + Orthophosphate (R01826, EC 2.5.1.54). Catalysed by 3-deoxy-7-phosphoheptulonate synthase: KE3_1740, KE3_1741.
2. 2-Dehydro-3-deoxy-D-arabino-heptonate 7-phosphate <=> 3-Dehydroquinate. 2-Dehydro-3-deoxy-D-arabino-heptonate 7-phosphate <=> 3-Dehydroquinate + Orthophosphate (R03083, EC 4.2.3.4). Catalysed by 3-dehydroquinate synthase: KE3_1237.
3. 3-Dehydroquinate <=> 3-Dehydroshikimate. 3-Dehydroquinate <=> 3-Dehydroshikimate + H2O (R03084, EC 4.2.1.10). Catalysed by 3-dehydroquinate dehydratase I: KE3_1239.
4. 3-Dehydroshikimate <=> Shikimate. Reaction R02413. No gene is listed for this step.
5. Shikimate <=> Shikimate 3-phosphate. ATP + Shikimate <=> ADP + Shikimate 3-phosphate (R02412, EC 2.7.1.71). Catalysed by shikimate kinase: KE3_1323.
6. Shikimate 3-phosphate <=> 5-O-(1-Carboxyvinyl)-3-phosphoshikimate. Phosphoenolpyruvate + Shikimate 3-phosphate <=> Orthophosphate + 5-O-(1-Carboxyvinyl)-3-phosphoshikimate (R03460, EC 2.5.1.19). Catalysed by 3-phosphoshikimate 1-carboxyvinyltransferase: KE3_1324.
7. 5-O-(1-Carboxyvinyl)-3-phosphoshikimate <=> Chorismate. 5-O-(1-Carboxyvinyl)-3-phosphoshikimate <=> Chorismate + Orthophosphate (R01714, EC 4.2.3.5). Catalysed by chorismate synthase: KE3_1236.

## C5 isoprenoid biosynthesis, mevalonate pathway (module M00095, partly present)
1. Acetyl-CoA <=> Acetoacetyl-CoA. Reaction R00238. No gene is listed for this step.
2. Acetoacetyl-CoA + Acetyl-CoA <=> (S)-3-Hydroxy-3-methylglutaryl-CoA. (S)-3-Hydroxy-3-methylglutaryl-CoA + CoA <=> Acetyl-CoA + H2O + Acetoacetyl-CoA (R01978, EC 2.3.3.10). Catalysed by hydroxymethylglutaryl-CoA synthase: KE3_1152.
3. (S)-3-Hydroxy-3-methylglutaryl-CoA <=> (R)-Mevalonate. Reaction R02082. No gene is listed for this step.
4. (R)-Mevalonate <=> (R)-5-Phosphomevalonate. ATP + (R)-Mevalonate <=> ADP + (R)-5-Phosphomevalonate (R02245, EC 2.7.1.36). Catalysed by mevalonate kinase: KE3_1159.
5. (R)-5-Phosphomevalonate <=> (R)-5-Diphosphomevalonate. ATP + (R)-5-Phosphomevalonate <=> ADP + (R)-5-Diphosphomevalonate (R03245, EC 2.7.4.2). Catalysed by phosphomevalonate kinase: KE3_1157.
6. (R)-5-Diphosphomevalonate <=> Isopentenyl diphosphate. ATP + (R)-5-Diphosphomevalonate <=> ADP + Orthophosphate + Isopentenyl diphosphate + CO2 (R01121, EC 4.1.1.33). Catalysed by diphosphomevalonate decarboxylase: KE3_1158.
7. Isopentenyl diphosphate <=> Dimethylallyl diphosphate (R01123, EC 5.3.3.2). Catalysed by isopentenyl-diphosphate Delta-isomerase: KE3_1156.

## Ornithine-ammonia cycle (module M00978, partly present)
1. Ammonia <=> L-Glutamine. ATP + L-Glutamate + Ammonia <=> ADP + Orthophosphate + L-Glutamine (R00253, EC 6.3.1.2). Catalysed by glutamine synthetase: KE3_1820.
2. L-Glutamine <=> Carbamoyl phosphate. 2 ATP + L-Glutamine + HCO3- + H2O <=> 2 ADP + Orthophosphate + L-Glutamate + Carbamoyl phosphate (R00575, EC 6.3.5.5). Catalysed by carbamoyl-phosphate synthase large subunit: KE3_1215; carbamoyl-phosphate synthase small subunit: KE3_1216.
3. Carbamoyl phosphate <=> L-Citrulline. Carbamoyl phosphate + L-Ornithine <=> Orthophosphate + L-Citrulline (R01398, EC 2.1.3.3). Catalysed by ornithine carbamoyltransferase: KE3_0575.
4. L-Citrulline <=> N-(L-Arginino)succinate. ATP + L-Citrulline + L-Aspartate <=> AMP + Diphosphate + N-(L-Arginino)succinate (R01954, EC 6.3.4.5). Catalysed by argininosuccinate synthase: KE3_1886.
5. N-(L-Arginino)succinate <=> L-Arginine. N-(L-Arginino)succinate <=> Fumarate + L-Arginine (R01086, EC 4.3.2.1). Catalysed by argininosuccinate lyase: KE3_1885.
6. L-Arginine <=> CO2 + Ammonia. Reaction R13308. No gene is listed for this step.

## Phenylalanine biosynthesis, chorismate => phenylpyruvate => phenylalanine (module M00024, partly present)
1. Chorismate <=> Prephenate (R01715, EC 5.4.99.5). Catalysed by chorismate mutase: KE3_1371.
2. Prephenate <=> Phenylpyruvate. Prephenate <=> Phenylpyruvate + H2O + CO2 (R01373, EC 4.2.1.51). Catalysed by prephenate dehydratase: KE3_1322.
3. Phenylpyruvate <=> L-Phenylalanine. L-Phenylalanine + 2-Oxoglutarate <=> Phenylpyruvate + L-Glutamate (R00694, EC 2.6.1.9). Catalysed by histidinol-phosphate aminotransferase: KE3_1363.

## Further reactions
* (S)-3-Hydroxy-3-methylglutaryl-CoA <=> (R)-Mevalonate. (R)-Mevalonate + CoA + 2 NAD+ <=> (S)-3-Hydroxy-3-methylglutaryl-CoA + 2 NADH + 2 H+ (R02081, EC 1.1.1.88). Catalysed by hydroxymethylglutaryl-CoA reductase: KE3_1153.
* 2-Phosphoglycolate <=> Glycolate. 2-Phosphoglycolate + H2O <=> Glycolate + Orthophosphate (R01334, EC 3.1.3.18). Catalysed by phosphoglycolate phosphatase: KE3_2004.
* Glycine <=> Ammonia. Glycine + Tetrahydrofolate + NAD+ <=> 5,10-Methylenetetrahydrofolate + Ammonia + CO2 + NADH + H+ (R01221, EC 1.4.1.27). Catalysed by dihydrolipoyl dehydrogenase: KE3_0913.
* D-Fructose 6-phosphate <=> D-Mannose 6-phosphate. D-Mannose 6-phosphate <=> D-Fructose 6-phosphate (R00772, EC 5.3.1.8). Catalysed by mannose-6-phosphate isomerase: KE3_0117.
* D-Glyceraldehyde 3-phosphate + Pyruvate <=> 1-Deoxy-D-xylulose 5-phosphate. Pyruvate + D-Glyceraldehyde 3-phosphate <=> 1-Deoxy-D-xylulose 5-phosphate + CO2 (R05636, EC 2.2.1.7). Catalysed by 1-deoxy-D-xylulose-5-phosphate synthase: KE3_1194.
* 4-(Cytidine 5'-diphospho)-2-C-methyl-D-erythritol <=> 2-Phospho-4-(cytidine 5'-diphospho)-2-C-methyl-D-erythritol. 4-(Cytidine 5'-diphospho)-2-C-methyl-D-erythritol + ATP <=> 2-Phospho-4-(cytidine 5'-diphospho)-2-C-methyl-D-erythritol + ADP (R05634, EC 2.7.1.148). Catalysed by 4-diphosphocytidyl-2-C-methyl-D-erythritol kinase: KE3_0022.
* Anthraniloyl-CoA <=> 2-Methylquinolin-4-ol. Anthraniloyl-CoA + 2 Malonyl-CoA <=> 2-Methylquinolin-4-ol + 3 CO2 + 3 CoA (R12049, EC 2.3.1.-). Catalysed by acyl carrier protein: KE3_0323, KE3_0389.
* L-Methionine <=> S-Adenosyl-L-methionine. Orthophosphate + Diphosphate + S-Adenosyl-L-methionine <=> ATP + L-Methionine + H2O (R00177, EC 2.5.1.6). Catalysed by S-adenosylmethionine synthetase: KE3_0672.
* Acetyl-CoA + Oxaloacetate <=> Citrate. Citrate + CoA <=> Acetyl-CoA + H2O + Oxaloacetate (R00351, EC 2.3.3.5). Catalysed by 2-methylcitrate synthase: KE3_0654.
* Citrate <=> cis-Aconitate. Citrate <=> cis-Aconitate + H2O (R01325, EC 4.2.1.3). Catalysed by aconitate hydratase A / 2-methylisocitrate dehydratase: KE3_0653.
* cis-Aconitate <=> Isocitrate. Isocitrate <=> cis-Aconitate + H2O (R01900, EC 4.2.1.3). Catalysed by aconitate hydratase A / 2-methylisocitrate dehydratase: KE3_0653.
* N-(5-Phospho-D-ribosyl)anthranilate <=> 1-(2-Carboxyphenylamino)-1-deoxy-D-ribulose 5-phosphate (R03509, EC 5.3.1.24). Catalysed by phosphoribosylanthranilate isomerase: KE3_0542.
* 1-(2-Carboxyphenylamino)-1-deoxy-D-ribulose 5-phosphate <=> Indoleglycerol phosphate. 1-(2-Carboxyphenylamino)-1-deoxy-D-ribulose 5-phosphate <=> Indoleglycerol phosphate + CO2 + H2O (R03508, EC 4.1.1.48). Catalysed by indole-3-glycerol phosphate synthase: KE3_0541.
* 2-Dehydropantoate <=> (R)-Pantoate. (R)-Pantoate + NADP+ <=> 2-Dehydropantoate + NADPH + H+ (R02472, EC 1.1.1.169). Catalysed by 2-dehydropantoate 2-reductase: KE3_0180.
* L-Arogenate <=> L-Phenylalanine. L-Arogenate <=> L-Phenylalanine + H2O + CO2 (R00691, EC 4.2.1.51). Catalysed by prephenate dehydratase: KE3_1322.
* L-Glutamate + L-Cysteine => gamma-L-Glutamyl-L-cysteine. ATP + L-Glutamate + L-Cysteine <=> ADP + Orthophosphate + gamma-L-Glutamyl-L-cysteine (R00894, EC 6.3.2.2). Catalysed by glutamate---cysteine ligase: KE3_1920.
* trans,trans-Farnesyl diphosphate <=> di-trans,poly-cis-Undecaprenyl diphosphate. trans,trans-Farnesyl diphosphate + 8 Isopentenyl diphosphate <=> di-trans,poly-cis-Undecaprenyl diphosphate + 8 Diphosphate (R06447, EC 2.5.1.31). Catalysed by undecaprenyl diphosphate synthase: KE3_0159.
* Acyl-carrier protein + Malonyl-CoA <=> Malonyl-[acyl-carrier protein]. Malonyl-CoA + Acyl-carrier protein <=> CoA + Malonyl-[acyl-carrier protein] (R01626, EC 2.3.1.39). Catalysed by [acyl-carrier-protein] S-malonyltransferase: KE3_0391.
